C5-Branched dibasic acid metabolism - Rhodococcus sp. PBTS 1
KEGG pathway rhu00660
Organism: Rhodococcus sp. PBTS 1 (Prokaryotes > Bacteria > Actinomycetota > Rhodococcus)
The steps and any description are KEGG's general ones. This genome's genes are matched to them by orthology.
Class: Metabolism > Carbohydrate metabolism

[Isoleucine biosynthesis, pyruvate => 2-oxobutanoate (module M00535, partly present)]
1) Pyruvate => (R)-2-Methylmalate. Reaction R07399. No gene is listed for this step.
2) (R)-2-Methylmalate <=> 2-Methylmaleate. (R)-2-Methylmalate <=> 2-Methylmaleate + H2O (R03896, EC 4.2.1.35). Catalysed by 3-isopropylmalate/(R)-2-methylmalate dehydratase large subunit: hacA (A3Q40_02894), leuC (A3Q40_01314); 3-isopropylmalate/(R)-2-methylmalate dehydratase small subunit: dmdB (A3Q40_02893), leuD (A3Q40_01315).
3) 2-Methylmaleate <=> D-erythro-3-Methylmalate. 2-Methylmaleate + H2O <=> D-erythro-3-Methylmalate (R03898, EC 4.2.1.35). Catalysed by 3-isopropylmalate/(R)-2-methylmalate dehydratase large subunit: hacA, leuC; 3-isopropylmalate/(R)-2-methylmalate dehydratase small subunit: dmdB, leuD.
4) D-erythro-3-Methylmalate <=> 2-Oxobutanoate. 2-Oxobutanoate + CO2 + NADH + H+ <=> D-erythro-3-Methylmalate + NAD+ (R00994, EC 1.1.1.85). Catalysed by 3-isopropylmalate dehydrogenase: hicd (A3Q40_01884), leuB (A3Q40_01306).

[Further reactions]
Pyruvate => Parapyruvate. Parapyruvate <=> 2 Pyruvate (R00008, EC 4.1.3.17). Catalysed by 4-hydroxy-4-methyl-2-oxoglutarate aldolase: proA_2 (A3Q40_02919).
Pyruvate => (S)-2-Acetolactate. (S)-2-Acetolactate + CO2 <=> 2 Pyruvate (R00226, EC 2.2.1.6). Catalysed by acetolactate synthase I/II/III large subunit: ilvB1 (A3Q40_01302); acetolactate synthase I/III small subunit: ilvH (A3Q40_01303).
Itaconate <=> Itaconyl-CoA. ATP + Itaconate + CoA <=> ADP + Orthophosphate + Itaconyl-CoA (R02404, EC 6.2.1.5). Catalysed by succinyl-CoA synthetase alpha subunit: sucD (A3Q40_02632); succinyl-CoA synthetase beta subunit: sucC (A3Q40_02633).
(3S)-Citramalyl-CoA <=> Itaconyl-CoA. (3S)-Citramalyl-CoA <=> Itaconyl-CoA + H2O (R02491, EC 4.2.1.56). Catalysed by itaconyl-CoA hydratase: mch_1 (A3Q40_00682).
